One subsystem of Model Exported from COBRA Toolbox (sysbiolux/ISB705MetabolicNetworkModeling), a genome-scale metabolic model of Arabidopsis thaliana: 12 reactions and 14 genes.

- 2 Ferricytochrome b5 + H+_c + NADH => 2 Ferrocytochrome b5 + NAD+ in the unknownCompartment3. NADH-cytochrome b5 reductase (EC 1.6.2.2), encoded by CBR.
- D-Fructose 6-phosphate + L-Glutamine_c <=> D-Glucosamine 6-phosphate + L-Glutamate_c in the unknownCompartment3. glucosamine--fructose-6-phosphate aminotransferase [isomerizing], putative / hexosephosphate aminotransferase, putative / glucosamine-6-phosphate synthase, putative / D-fructose-6-phosphate amidotransferase, putative / GLCN6P synthase, putative (EC 2.6.1.16), no gene assigned.
- Acetyl-CoA + D-Glucosamine 6-phosphate <=> CoA_c + N-Acetyl-D-glucosamine 6-phosphate in the unknownCompartment3. GCN5-related N-acetyltransferase (GNAT) family (EC 2.3.1.4), encoded by GNA1.
- N-Acetyl-D-glucosamine 6-phosphate <=> N-Acetyl-D-glucosamine 1-phosphate in the unknownCompartment3. N-acetylglucosamine-phosphate mutase (EC 5.4.2.3), encoded by DRT101.
- N-Acetyl-D-glucosamine 1-phosphate + UTP_c <=> Pyrophosphate_c + UDP-N-acetyl-D-glucosamine in the unknownCompartment3. UDP-N-acetylglucosamine pyrophosphorylase-related (EC 2.7.7.23), encoded by GlcNAc1pUT1.
- N-Acetyl-alpha-D-glucosamine 1-phosphate + UTP_c <=> Pyrophosphate_c + UDP-N-acetyl-D-glucosamine in the unknownCompartment3. UDP-N-acetylglucosamine pyrophosphorylase-related (EC 2.7.7.23), encoded by GlcNAc1pUT1.
- N-Acetyl-D-glucosamine 6-phosphate <=> N-Acetyl-alpha-D-glucosamine 1-phosphate in the unknownCompartment3. DRT101 (DNA-DAMAGE-REPAIR/TOLERATION 101); intramolecular transferase, phosphotransferases (EC 5.4.2.3), encoded by DRT101.
- ATP_c + D-Glucosamine => ADP_c + D-Glucosamine 6-phosphate in the unknownCompartment3. hexokinase, putative (EC 2.7.1.8), no gene assigned.
- D-Glucosamine => D-Glucosaminide + H2O_c in the unknownCompartment3. glycosyl hydrolase family 1 protein / beta-glucosidase, putative (BG1) (EC 3.2.1.-), encoded by ISA1 or BGLU27 or ISA3 or BGLU31 or BGLU32.
- Chitobiose + H2O_c => 2 N-Acetyl-D-glucosamine in the unknownCompartment3. glycosyl hydrolase family 20 protein (EC 3.2.1.52), encoded by HEXO2 or HEXO1.
- H2O_c => Chitin + N-Acetyl-D-glucosamine in the unknownCompartment3. basic endochitinase (EC 3.2.1.14), encoded by HCHIB or EP3 or CHIA.
- H2O_c => Chitin + N-Acetyl-D-glucosaminide in the unknownCompartment3. basic endochitinase (EC 3.2.1.14), encoded by HCHIB or EP3 or CHIA.

Subsystem: Aminosugars metabolism